Pathway: Tryptophan metabolism - Pseudomonas sp. HS6
KEGG pathway pshs00380
Organism: Pseudomonas sp. HS6 (Prokaryotes > Bacteria > other Gammaproteobacteria > Pseudomonas)
Projected from a reference pathway through KEGG orthologs, so not all of it need apply to this organism.
Class: Metabolism > Amino acid metabolism

Reactions
3-Hydroxyanthranilate => Cinnavalininate. 2 3-Hydroxyanthranilate + 4 Oxygen <=> Cinnavalininate + 2 Superoxide + 2 Hydrogen peroxide + 2 H+ (R02670, EC 1.11.1.21, 1.11.1.6). Catalysed by catalase: JJN09_09400, katB (JJN09_22135), JJN09_23035, katE (JJN09_26260); catalase-peroxidase: katG (JJN09_11855).
Indole-3-acetaldehyde => Indole-3-acetate. Indole-3-acetaldehyde + NAD+ + H2O <=> Indole-3-acetate + NADH + H+ (R02678, EC 1.2.1.3). Catalysed by aldehyde dehydrogenase (NAD+): JJN09_12445.
(Indol-3-yl)acetamide => Indole-3-acetate. (Indol-3-yl)acetamide + H2O <=> Indole-3-acetate + Ammonia (R03096, EC 3.5.1.4). Catalysed by amidase: JJN09_00845, JJN09_07425, JJN09_08760.
3-Indoleacetonitrile => Indole-3-acetate. 3-Indoleacetonitrile + 2 H2O <=> Indole-3-acetate + Ammonia (R03093, EC 3.5.5.1). Catalysed by nitrilase: JJN09_06400.
3-Hydroxykynurenamine => 4,8-Dihydroxyquinoline. 3-Hydroxykynurenamine + Oxygen <=> 4,8-Dihydroxyquinoline + Ammonia + Hydrogen peroxide (R04907, EC 1.4.3.4). Catalysed by monoamine oxidase: JJN09_21030.
2-Oxoadipate => Glutaryl-CoA. 2-Oxoadipate + CoA + NAD+ <=> Glutaryl-CoA + CO2 + NADH + H+ (R01933, EC 1.2.1.-). Catalysed by dihydrolipoyl dehydrogenase: lpdA (JJN09_08485), lpdA (JJN09_19960), lpdA (JJN09_24795); 2-oxoglutarate dehydrogenase E2 component (dihydrolipoamide succinyltransferase): odhB (JJN09_24790).
Glutaryl-CoA => Crotonoyl-CoA. Glutaryl-CoA + Electron-transferring flavoprotein <=> Crotonoyl-CoA + Reduced electron-transferring flavoprotein + CO2 (R02488, EC 1.3.8.6). Catalysed by glutaryl-CoA dehydrogenase: JJN09_26520.
Crotonoyl-CoA => (S)-3-Hydroxybutanoyl-CoA. (S)-3-Hydroxybutanoyl-CoA <=> Crotonoyl-CoA + H2O (R03026, EC 4.2.1.17). Catalysed by enoyl-CoA hydratase: JJN09_05080; 3-hydroxyacyl-CoA dehydrogenase / enoyl-CoA hydratase / 3-hydroxybutyryl-CoA epimerase: JJN09_28895; 3-hydroxyacyl-CoA dehydrogenase / enoyl-CoA hydratase / 3-hydroxybutyryl-CoA epimerase / enoyl-CoA isomerase: fadB (JJN09_10815).
(S)-3-Hydroxybutanoyl-CoA => Acetoacetyl-CoA. (S)-3-Hydroxybutanoyl-CoA + NAD+ <=> Acetoacetyl-CoA + NADH + H+ (R01975, EC 1.1.1.35). Catalysed by 3-hydroxyacyl-CoA dehydrogenase / enoyl-CoA hydratase / 3-hydroxybutyryl-CoA epimerase: JJN09_28895; 3-hydroxyacyl-CoA dehydrogenase / enoyl-CoA hydratase / 3-hydroxybutyryl-CoA epimerase / enoyl-CoA isomerase: fadB.
Acetoacetyl-CoA => Acetyl-CoA. 2 Acetyl-CoA <=> CoA + Acetoacetyl-CoA (R00238, EC 2.3.1.9). Catalysed by acetyl-CoA C-acetyltransferase: JJN09_05070, JJN09_11110, JJN09_15170, JJN09_28890.
5-Hydroxykynurenamine => 4,6-Dihydroxyquinoline. 5-Hydroxykynurenamine + H2O + Oxygen <=> 4,6-Dihydroxyquinoline + Ammonia + Hydrogen peroxide + H2O (R04908, EC 1.4.3.4). Catalysed by monoamine oxidase: JJN09_21030.
Serotonin => 5-Hydroxyindoleacetaldehyde. Serotonin + H2O + Oxygen <=> 5-Hydroxyindoleacetaldehyde + Ammonia + Hydrogen peroxide (R02908, EC 1.4.3.4). Catalysed by monoamine oxidase: JJN09_21030.
5-Hydroxyindoleacetaldehyde => 5-Hydroxyindoleacetate. 5-Hydroxyindoleacetaldehyde + NAD+ + H2O <=> 5-Hydroxyindoleacetate + H+ + NADH (R04903, EC 1.2.1.3). Catalysed by aldehyde dehydrogenase (NAD+): JJN09_12445.
Tryptamine => Indole-3-acetaldehyde. Tryptamine + H2O + Oxygen <=> Indole-3-acetaldehyde + Ammonia + Hydrogen peroxide (R02173, EC 1.4.3.4). Catalysed by monoamine oxidase: JJN09_21030.
